bin94.mdl (vicru93/Community-scale-metabolic-modelling-in-AD): Glycerolipid metabolism
Organism: an organism or community that the file does not name
3 reactions and 7 genes.
The model file names no subsystems; reactions are grouped by the subsystem or pathway that their identifiers have in BiGG, VMH, KEGG or MetaCyc, so a group may be only a fragment of its pathway.

reaction | equation | compartment | EC | gene rule | PMID
rxn00744_c0: ATP:glycerone phosphotransferase | ATP + Glycerone → ADP + H+ + Glycerone-phosphate | cytosol | 2.7.1.29 | bin94.fa_assembly.RAST.CDS.810 and bin94.fa_assembly.RAST.CDS.810_mRNA | -
rxn00762_c0: glycerol:NAD+ 2-oxidoreductase | NADH + H+ + Glycerone → NAD + Glycerol | cytosol | 1.1.1.6 | - | -
rxn00763_c0: Glycerol:NAD+ oxidoreductase | NAD + Glycerol ⇌ NADH + H+ + D-Glyceraldehyde | cytosol | 1.1.1.1, 1.1.1.-, 1.1.1.72, 1.1.1.21 | bin94.fa_assembly.RAST.CDS.635 and bin94.fa_assembly.RAST.CDS.223_mRNA and bin94.fa_assembly.RAST.CDS.223 and bin94.fa_assembly.RAST.CDS.992_mRNA and bin94.fa_assembly.RAST.CDS.992 | -

Genes: bin94.fa_assembly.RAST.CDS.635, bin94.fa_assembly.RAST.CDS.223_mRNA, bin94.fa_assembly.RAST.CDS.223, bin94.fa_assembly.RAST.CDS.992_mRNA, bin94.fa_assembly.RAST.CDS.992, bin94.fa_assembly.RAST.CDS.810, bin94.fa_assembly.RAST.CDS.810_mRNA